iSbBS512_1146 (pascalaldo/bigg_models_data): Glycolysis/Gluconeogenesis
Organism: an organism or community that the file does not name
22 reactions and 31 genes.

- D-Glycerate 2-phosphate ⇌ H2O + Phosphoenolpyruvate in the cytosol. enolase (EC 4.2.1.11), encoded by SbBS512_E3094.
- ADP + H+ + Phosphoenolpyruvate → ATP + Pyruvate in the cytosol. pyruvate kinase (EC 2.7.1.40), encoded by SbBS512_E2130 or SbBS512_E1877.
- Coenzyme A + Nicotinamide adenine dinucleotide + Pyruvate → CO2 + Nicotinamide adenine dinucleotide - reduced + Acetyl-CoA in the cytosol. pyruvate dehydrogenase (EC 1.2.1, 1.2.1.51, 1.2.4.1), encoded by SbBS512_E0107 and SbBS512_E0108 and SbBS512_E0109.
- ATP + H2O + Pyruvate → AMP + 2 H+ + Phosphoenolpyruvate + Phosphate in the cytosol. phosphoenolpyruvate synthase (EC 2.7.9.2), encoded by SbBS512_E1905.
- D-Glucose 1-phosphate + H2O → D-Glucose + Phosphate in the periplasm. Glucose-1-phosphatase (EC 3.1.3.10), encoded by agp.
- D-Glycerate 2-phosphate ⇌ 3-Phospho-D-glycerate in the cytosol. phosphoglycerate mutase (EC 5.4.2.1, 5.4.2.11, 5.4.2.12), encoded by SbBS512_E4040 or SbBS512_E4944 or SbBS512_E0676.
- 3-Phospho-D-glycerate + ATP ⇌ ADP + 3-Phospho-D-glyceroyl phosphate in the cytosol. phosphoglycerate kinase (EC 2.7.2.3), encoded by SbBS512_E3351.
- Phosphate + Nicotinamide adenine dinucleotide + Glyceraldehyde 3-phosphate ⇌ 3-Phospho-D-glyceroyl phosphate + H+ + Nicotinamide adenine dinucleotide - reduced in the cytosol. glyceraldehyde-3-phosphate dehydrogenase (EC 1.2.1.12, 1.2.1.59), encoded by SbBS512_E2026.
- D-Fructose 6-phosphate ⇌ Dihydroxyacetone + Glyceraldehyde 3-phosphate in the cytosol. fructose 6-phosphate aldolase (EC 4.1.2), encoded by SbBS512_E2523 or SbBS512_E4433.
- D-Fructose 1,6-bisphosphate ⇌ Dihydroxyacetone phosphate + Glyceraldehyde 3-phosphate in the cytosol. fructose-bisphosphate aldolase (EC 4.1.2.13), encoded by SbBS512_E1141 or SbBS512_E3350.
- Dihydroxyacetone phosphate ⇌ Glyceraldehyde 3-phosphate in the cytosol. triose-phosphate isomerase (EC 5.3.1.1), encoded by SbBS512_E4399.
- D-Fructose 1,6-bisphosphate + H2O → D-Fructose 6-phosphate + Phosphate in the cytosol. fructose-bisphosphatase (EC 3.1.3.11), encoded by SbBS512_E4407 or SbBS512_E4852 or yggF.
- D-Fructose 6-phosphate + ATP → ADP + D-Fructose 1,6-bisphosphate + H+ in the cytosol. phosphofructokinase (EC 2.7.1.11), encoded by SbBS512_E4395 or SbBS512_E1968.
- D-Glucose 6-phosphate ⇌ D-Fructose 6-phosphate in the cytosol. glucose-6-phosphate isomerase (EC 5.3.1.9), encoded by SbBS512_E4530.
- H2O + D-Glucose 6-phosphate → D-Glucose + Phosphate in the cytosol. glucose-6-phosphate phosphatase (EC 3.1.3.58, 3.1.3.9), encoded by SbBS512_E2526.
- D-Glucose + ATP → ADP + H+ + D-Glucose 6-phosphate in the cytosol. hexokinase (D-glucose:ATP) (EC 2.7.1.1, 2.7.1.2), encoded by SbBS512_E2757.
- Glycogen → branching glycogen in the cytosol. 1,4-alpha-glucan branching enzyme (glycogen -> bglycogen) (EC 2.4.1.18), encoded by SbBS512_E3892.
- branching glycogen + Phosphate → D-Glucose 1-phosphate in the cytosol. glycogen phosphorylase (EC 2.4.1.1), encoded by SbBS512_E3798.
- ATP + H+ + D-Glucose 1-phosphate → ADPglucose + Diphosphate in the cytosol. glucose-1-phosphate adenylyltransferase (EC 2.7.7.27), encoded by SbBS512_E3894.
- ADPglucose → ADP + Glycogen + H+ in the cytosol. glycogen synthase (ADPGlc) (EC 2.4.1.21), encoded by SbBS512_E3895.
- Phosphate + Glycogen → D-Glucose 1-phosphate in the cytosol. glycogen phosphorylase, encoded by SbBS512_E3798.
- branching glycogen → Glycogen in the cytosol. glycogen debranching enzyme (bglycogen -> glycogen) (EC 2.4.1.18), encoded by SbBS512_E3893.